One subsystem of Path2Models BMID000000142371, a genome-scale metabolic model of Pseudomonas stutzeri DSM 10701: 6 reactions and 10 genes.
The model assigns no subsystems; reactions are grouped by the KEGG pathway of their KEGG reaction, so a group may be only a fragment of its pathway. Arrows are two-way because the pipeline did not curate directions.

reaction | equation | compartment | EC | gene rule | PMID
ATP:(R)-glycerate 3-phosphotransferase | H(+) + 3-phospho-D-glycerate + ADP <-> D-glycerate + ATP | intracellular | 2.7.1.31 | PSJM300_07690 | -
D-Glyceraldehyde:NAD+ oxidoreductase | H2O + D-glyceraldehyde + NAD(+) <-> 2 H(+) + NADH(2-) + D-glycerate | intracellular | 1.2.1.3 | PSJM300_06715 or PSJM300_10070 or PSJM300_11120 | -
acyl-CoA:1-acyl-sn-glycerol-3-phosphate 2-O-acyltransferase | a 1,2-diacylglycerol-3-phosphate + CoA <-> 1-acyl-sn-glycerol 3-phosphate + acyl-CoA | intracellular | 2.3.1.51 | PSJM300_00140 or PSJM300_02235 | -
acyl-CoA:sn-glycerol-3-phosphate 1-O-acyltransferase | CoA + 1-acyl-sn-glycerol 3-phosphate <-> acyl-CoA + sn-glycerol 3-phosphate(2-) | intracellular | 2.3.1.15 | PSJM300_02915 or PSJM300_12730 or PSJM300_13325 | -
ATP:glycerol 3-phosphotransferase | H(+) + sn-glycerol 3-phosphate(2-) + ADP <-> ATP + alditol | intracellular | 2.7.1.30 | PSJM300_13700 | -
sn-glycerol-3-phosphate phosphohydrolase | H2O + sn-glycerol 3-phosphate(2-) <-> alditol + phosphate | intracellular | 3.1.3.21 | PSJM300_13700 | -

Subsystem: Glycerolipid metabolism